Vitamin B12 metabolism in Pantoea agglomerans 299R
Subsystem of AGORA2 Pantoea agglomerans 299R, a genome-scale metabolic model of Pantoea agglomerans 299R, version 2.01. It holds 11 reactions and 5 genes.
Reactions are grouped by the subsystem they have in other AGORA2 strains.

1. Cobinamide adenyltransferase, EC 2.5.1.17
   ATP + Cobinamide + H+ <-> Adenosyl cobinamide + triphosphate(5-)  (cytoplasm)
   Genes: F385_RS16480

2. Adenosyl cobinamide kinase, EC 2.7.1.156
   Adenosyl cobinamide + ATP -> Adenosyl cobinamide phosphate + ADP + H+  (cytoplasm)

3. Adenosyl cobinamide phosphate guanyltransferase, EC 2.7.1.156
   Adenosyl cobinamide phosphate + GTP + H+ -> Adenosine-GDP-cobinamide + Diphosphate  (cytoplasm)

4. Adenosylcobalamin 5-phosphate synthase, EC 3.1.3.73
   Adenosine-GDP-cobinamide + N1-(alpha-D-ribosyl)-5,6-dimethylbenzimidazole -> Adenosylcobalamin + GMP + H+  (cytoplasm)

5. Oxygen Independent coproporphyrinogen-III oxidase, EC 1.3.99.22
   2 S-Adenosyl-L-methionine + Coproporphyrinogen III -> 2 CO2 + 2 5-Deoxyadenosine + 2 L-methionine + Protoporphyrinogen IX  (cytoplasm)
   Genes: F385_RS07810

6. protoporphyrinogen oxidase (anaerobic), EC 1.3.3.4
   3 Fumarate + Protoporphyrinogen IX -> Protoporphyrin + 3 Succinate  (cytoplasm)
   Genes: F385_RS05490

7. cob(I)yrinic acid a,c-diamide adenosyltransferase, EC 2.5.1.17
   ATP + Cob(I)yrinate a,c diamide + H+ -> Adenosyl cobyrinate diamide + triphosphate(5-)  (cytoplasm)
   Genes: F385_RS16480

8. alpha-ribazole 5-phosphate phosphatase, EC 3.1.3.-
   N1-(5-Phospho-alpha-D-ribosyl)-5,6-dimethylbenzimidazole + H2O -> phosphate + N1-(alpha-D-ribosyl)-5,6-dimethylbenzimidazole  (cytoplasm)

9. sirohydrochlorin ferrochelatase, EC 2.1.1.107, 1.3.1.76, 4.99.1.4
   Fe2+ + sirohydrochlorin -> 3 H+ + Siroheme  (cytoplasm)
   Genes: F385_RS02800

10. S adenosyl L methionine uroporphyrinogen III C methyltransferase
   S-Adenosyl-L-methionine + Uroporphyrinogen III <-> S-Adenosyl-L-homocysteine + H+ + Precorrin 1  (cytoplasm)
   Genes: F385_RS14485 or F385_RS02800

11. S adenosyl L methionine precorrin 1 C methyltransferase
   S-Adenosyl-L-methionine + Precorrin 1 <-> S-Adenosyl-L-homocysteine + dihydrosirohydrochlorin  (cytoplasm)
   Genes: F385_RS14485 or F385_RS02800